Ubiquinone and other terpenoid-quinone biosynthesis in Lactiplantibacillus plantarum subsp. plantarum
Subsystem of Lactobacillus plantarum subsp. plantarum strain CGMCC 1.557 (Tjmoutinho/Lactobacillus), a genome-scale metabolic model of Lactiplantibacillus plantarum subsp. plantarum. It holds 7 reactions and 8 genes.
The model file names no subsystems; reactions are grouped by the subsystem or pathway that their identifiers have in BiGG, VMH, KEGG or MetaCyc, so a group may be only a fragment of its pathway.

reaction | equation | compartment | EC | gene rule | PMID
L-Tyrosine:2-oxoglutarate aminotransferase | 2-Oxoglutarate + L-Tyrosine <-> L-Glutamate + p-hydroxyphenylpyruvate | cytosol | 2.6.1.1, 2.6.1.5, 2.6.1.57 | (337330_._9_._peg_._1845 or 337330_._9_._peg_._1846 or 337330_._9_._peg_._247 or 337330_._9_._peg_._595 or 337330_._9_._peg_._688 or 337330_._9_._peg_._690 or 337330_._9_._peg_._961) or 337330_._9_._peg_._1744 | -
S-adenosyl-L-methionine:3-(all-trans-octaprenyl)benzene-1,2-diol 2-O-methyltransferase | S-Adenosyl-L-methionine + 2-Octaprenyl-6-hydroxyphenol -> S-Adenosyl-homocysteine + H+ + 2-Octaprenyl-6-methoxyphenol | cytosol | 2.1.1.222 | - | -
all-trans-octaprenyl-diphosphate:4-hydroxybenzoate 3-octaprenyltransferase | 4-Hydroxybenzoate + Farnesylfarnesylgeraniol -> PPi + H+ + 3-Octaprenyl-4-hydroxybenzoate | cytosol | 2.5.1.-, 2.5.1.39 | - | -
3-octaprenyl-4-hydroxybenzoate carboxy-lyase | H+ + 3-Octaprenyl-4-hydroxybenzoate -> CO2 + 2-Octaprenylphenol | cytosol | 4.1.1.- | - | -
rxn03397_c | S-Adenosyl-L-methionine + 2-Octaprenyl-6-methoxy-1,4-benzoquinone -> S-Adenosyl-homocysteine + H+ + 2-Octaprenyl-3-methyl-6-methoxy-1,4-benzoquinone | cytosol | 2.1.1.201 | - | -
2-Octaprenyl-3-methyl-6-methoxy-1,4-benzoquinone ,NADPH2:oxygen oxidoreductase | NADPH + O2 + H+ + 2-Octaprenyl-3-methyl-6-methoxy-1,4-benzoquinone -> H2O + NADP + 2-Octaprenyl-3-methyl-5-hydroxy-6-methoxy-1,4-benzoquinone | cytosol | 1.14.13.- | - | -
3-demethylubiquinone-9 3-o-methyltransferase | S-Adenosyl-L-methionine + 2-Octaprenyl-3-methyl-5-hydroxy-6-methoxy-1,4-benzoquinone -> S-Adenosyl-homocysteine + H+ + Ubiquinone-8 | cytosol | 2.1.1.64 | - | -

Genes: 337330_._9_._peg_._1845, 337330_._9_._peg_._1846, 337330_._9_._peg_._247, 337330_._9_._peg_._595, 337330_._9_._peg_._688, 337330_._9_._peg_._690, 337330_._9_._peg_._961, 337330_._9_._peg_._1744